One subsystem of SRR9205593.asm1 (Gibbons-Lab/2021_microbiome_course_data), a genome-scale metabolic model of an organism or community that the file does not name: 3 reactions and 3 genes.
The model file names no subsystems; reactions are grouped by the subsystem or pathway that their identifiers have in BiGG, VMH, KEGG or MetaCyc, so a group may be only a fragment of its pathway.

1. Dihydropyrimidinase (dihydrothymine), EC 3.5.2.2
   5,6-Dihydrothymine + H2O -> 3-Ureidoisobutyrate + H+  (cytosol)
   Genes: k141_104_62

2. Dihydrouracil dehydrogenase (NADP), EC 1.3.1.2
   5,6-dihydrouracil + NADP+ <-> H+ + NADPH + Uracil  (cytosol)
   Genes: k141_45_83 or (k141_114_6 and k141_45_83)

3. Dihydrothymin dehydrogenase (NADP), EC 1.3.1.2
   5,6-Dihydrothymine + NADP+ <-> H+ + NADPH + Thymine  (cytosol)
   Genes: k141_45_83 or (k141_114_6 and k141_45_83)

Genes: k141_104_62, k141_45_83, k141_114_6

Subsystem: Pyrimidine catabolism